Inositol phosphate metabolism in Staphylococcus aureus A9781
Subsystem of AGORA2 Staphylococcus aureus A9781, a genome-scale metabolic model of Staphylococcus aureus A9781, version 2.01. It holds 3 reactions and 1 gene.

1. Myo-Inositol 1-Phosphatase (MI1PP), EC 3.1.3.25
   Water + 1D-myo-inositol 1-phosphate(2-) → myo-inositol + hydrogenphosphate  (cytosol)
   Genes: SAOG_RS14615
   Rhea 27673; KEGG R01185; MetaNetX MNXR101570

2. Myo-Inositol 3-Phosphatase (MI3PP), EC 3.1.3.25
   Water + 1D-myo-inositol 3-phosphate(2-) → myo-inositol + hydrogenphosphate  (cytosol)
   Genes: SAOG_RS14615
   Rhea 30742; KEGG R01187; MetaNetX MNXR101574

3. Myo-Inositol 4-Phosphatase (MI4PP), EC 3.1.3.25
   Water + 1D-myo-inositol 4-phosphate(2-) → myo-inositol + hydrogenphosphate  (cytosol)
   Genes: SAOG_RS14615
   Rhea 30738; KEGG R01186; MetaNetX MNXR101579